Pathway: Valine, leucine and isoleucine degradation - Yersinia pestis D182038
KEGG pathway ypx00280
Organism: Yersinia pestis D182038 (Prokaryotes > Bacteria > Enterobacteria > Yersinia)
Projected from a reference pathway through KEGG orthologs, so not all of it need apply to this organism.
Class: Metabolism > Amino acid metabolism

Reactions
  L-Leucine <=> 4-Methyl-2-oxopentanoate. L-Leucine + 2-Oxoglutarate <=> 4-Methyl-2-oxopentanoate + L-Glutamate (R01090, EC 2.6.1.42). Catalysed by branched-chain amino acid aminotransferase: ilvE (YPD8_3436).
  Enzyme N6-(dihydrolipoyl)lysine => Enzyme N6-(lipoyl)lysine. Enzyme N6-(dihydrolipoyl)lysine + NAD+ <=> Enzyme N6-(lipoyl)lysine + NADH + H+ (R07618, EC 1.8.1.4). Catalysed by dihydrolipoyl dehydrogenase: YPD8_3453, YPD8_3001.
  2-Methylbut-2-enoyl-CoA => (2S,3S)-3-Hydroxy-2-methylbutanoyl-CoA. (2S,3S)-3-Hydroxy-2-methylbutanoyl-CoA <=> 2-Methylbut-2-enoyl-CoA + H2O (R04204, EC 4.2.1.17). Catalysed by 3-hydroxyacyl-CoA dehydrogenase / enoyl-CoA hydratase / 3-hydroxybutyryl-CoA epimerase: faoA (YPD8_2537); 3-hydroxyacyl-CoA dehydrogenase / enoyl-CoA hydratase / 3-hydroxybutyryl-CoA epimerase / enoyl-CoA isomerase: fadB (YPD8_3316).
  (2S,3S)-3-Hydroxy-2-methylbutanoyl-CoA <=> 2-Methylacetoacetyl-CoA. (2S,3S)-3-Hydroxy-2-methylbutanoyl-CoA + NAD+ <=> 2-Methylacetoacetyl-CoA + NADH + H+ (R04203, EC 1.1.1.35). Catalysed by 3-hydroxyacyl-CoA dehydrogenase / enoyl-CoA hydratase / 3-hydroxybutyryl-CoA epimerase: faoA; 3-hydroxyacyl-CoA dehydrogenase / enoyl-CoA hydratase / 3-hydroxybutyryl-CoA epimerase / enoyl-CoA isomerase: fadB.
  2-Methylacetoacetyl-CoA => Propanoyl-CoA + Acetyl-CoA. Propanoyl-CoA + Acetyl-CoA <=> CoA + 2-Methylacetoacetyl-CoA (R00927, EC 2.3.1.16). Catalysed by acetyl-CoA acyltransferase: fadA (YPD8_3317), YPD8_2538.
  Acetyl-CoA <=> Acetoacetyl-CoA. 2 Acetyl-CoA <=> CoA + Acetoacetyl-CoA (R00238, EC 2.3.1.16). Catalysed by acetyl-CoA acyltransferase: fadA, YPD8_2538.
  Acetyl-CoA + Acetoacetyl-CoA => (S)-3-Hydroxy-3-methylglutaryl-CoA. (S)-3-Hydroxy-3-methylglutaryl-CoA + CoA <=> Acetyl-CoA + H2O + Acetoacetyl-CoA (R01978, EC 2.3.3.10). Catalysed by hydroxymethylglutaryl-CoA synthase: YPD8_1280.
  2-Methylprop-2-enoyl-CoA => (S)-3-Hydroxyisobutyryl-CoA. 2-Methylprop-2-enoyl-CoA + H2O <=> (S)-3-Hydroxyisobutyryl-CoA (R04224, EC 4.2.1.17). Catalysed by 3-hydroxyacyl-CoA dehydrogenase / enoyl-CoA hydratase / 3-hydroxybutyryl-CoA epimerase: faoA; 3-hydroxyacyl-CoA dehydrogenase / enoyl-CoA hydratase / 3-hydroxybutyryl-CoA epimerase / enoyl-CoA isomerase: fadB.
  3-Methylcrotonyl-CoA <=> 3-Hydroxyisovaleryl-CoA. 3-Hydroxyisovaleryl-CoA <=> 3-Methylcrotonyl-CoA + H2O (R04137, EC 4.2.1.17). Catalysed by 3-hydroxyacyl-CoA dehydrogenase / enoyl-CoA hydratase / 3-hydroxybutyryl-CoA epimerase: faoA; 3-hydroxyacyl-CoA dehydrogenase / enoyl-CoA hydratase / 3-hydroxybutyryl-CoA epimerase / enoyl-CoA isomerase: fadB.
  L-Valine <=> 3-Methyl-2-oxobutanoic acid. L-Valine + 2-Oxoglutarate <=> 3-Methyl-2-oxobutanoic acid + L-Glutamate (R01214, EC 2.6.1.42). Catalysed by branched-chain amino acid aminotransferase: ilvE.
  2-Methyl-3-oxopropanoate => Propanoyl-CoA. 2-Methyl-3-oxopropanoate + CoA + NAD+ <=> Propanoyl-CoA + CO2 + NADH + H+ (R00922, EC 1.2.1.27). Catalysed by malonate-semialdehyde dehydrogenase (acetylating) / methylmalonate-semialdehyde dehydrogenase: YPD8_2253.
  L-Isoleucine <=> (S)-3-Methyl-2-oxopentanoic acid. L-Isoleucine + 2-Oxoglutarate <=> (S)-3-Methyl-2-oxopentanoic acid + L-Glutamate (R02199, EC 2.6.1.42). Catalysed by branched-chain amino acid aminotransferase: ilvE.
